Reactions with no subsystem in an organism or community that the file does not name (part 7 of 14)
Subsystem of gmx (ericamanga/SoybeanSeedModel), a genome-scale metabolic model of an organism or community that the file does not name. It holds 2619 reactions and 6079 genes.

1126. KETOHEXOKINASE-RXN
   ATP + beta;-D-fructofuranose → H+ + ADP + beta;-D-fructofuranose 1-phosphate  (cytosol)
   Genes: GLYMA.10G041500

1127. RXN0-5186
   H2O + beta;-D-fructofuranose 1-phosphate → phosphate + beta;-D-fructofuranose  (cytosol)
   Genes: GLYMA.03G230900 or GLYMA.08G134300 or GLYMA.05G177000 or GLYMA.16G093200

1128. RXN-8287
   2 raffinose → stachyose + sucrose  (cytosol)
   Genes: GLYMA.09G273400 or GLYMA.16G220400 or GLYMA.18G215700 or GLYMA.03G002000

1129. RXN-8285
   2 verbascose → stachyose + ajugose  (cytosol)
   Genes: GLYMA.09G273400 or GLYMA.16G220400 or GLYMA.18G215700 or GLYMA.03G002000

1130. Verbascose-Degradation
   H2O + verbascose → stachyose + alpha;-D-galactose  (cytosol)

1131. GALPMUT-RXN
   UDP-alpha;-D-galactose ⇌ UDP-alpha;-D-galactofuranose  (cytosol)

1132. soyasapogenol B glucuronide galactosyltransferase
   UDP-alpha;-D-galactose + soyasapogenol B-3-O-beta;-glucuronide → H+ + UDP + soyasaponin III  (cytosol)
   Genes: GLYMA.18G208300 or GLYMA.09G280500 or GLYMA.15G221300 or GLYMA.11G053400 or GLYMA.20G109300 or GLYMA.18G208600 or GLYMA.18G208500 or GLYMA.10G280300 or GLYMA.09G280400 or GLYMA.01G046300 or GLYMA.10G280400 or GLYMA.01G188800 or GLYMA.18G208400 or G-12775

1133. soyasaponinIII rhamnosyltransferase
   UDP-L-rhamnose + soyasaponin III → H+ + UDP + soyasaponin I  (cytosol)
   Genes: GLYMA.18G148500 or GLYMA.16G033300 or GLYMA.08G181000 or GLYMA.07G067200 or GLYMA.10G104700 or GLYMA.18G148200 or GLYMA.16G033200 or GLYMA.15G051400 or GLYMA.07G067300 or GLYMA.08G277200 or GLYMA.08G278200 or GLYMA.08G277900 or GLYMA.03G103200 or G-12776

1134. RXN-8435
   UDP-alpha;-D-galactose + 1D-chiro-inositol → H+ + UDP + fagopyritol B1  (cytosol)
   Genes: G-9692

1135. UDPGLUCEPIM-RXN
   UDP-alpha;-D-glucose ⇌ UDP-alpha;-D-galactose  (cytosol)
   Genes: GLYMA.07G237700 or GLYMA.17G035800 or GLYMA.08G023100 or GLYMA.01G225800 or GLYMA.08G011800 or GLYMA.11G017100 or GLYMA.18G145700 or GLYMA.05G204700 or GLYMA.07G271200 or GLYMA.12G162600 or GLYMA.18G211700 or GLYMA.05G217100

1136. 2.7.7.34-RXN
   H+ + GTP + alpha;-D-glucose 1-phosphate → diphosphate + GDP-alpha;-D-glucose  (cytosol)

1137. CELLULOSE_SYNTHASE_GDP_FORMING_RXN_c
   GDP-alpha;-D-glucose → H+ + GDP + (1,4-beta-D-glucosyl)n  (cytosol)
   Genes: GLYMA.16G165900 or GLYMA.08G145600 or GLYMA.02G080900 or GLYMA.10G223500 or GLYMA.05G187300 or GLYMA.18G098100

1138. RXN-10786
   phosphate + GDP-alpha;-D-glucose → H+ + GDP + glucose-1-phosphate  (cytosol)
   Genes: GLYMA.02G292800 or GLYMA.18G092900 or GLYMA.08G319500 or GLYMA.14G021800

1139. GDP-alpha;-D-glucose 2-epimerase
   GDP-alpha;-D-glucose ⇌ GDP-alpha;-D-mannose  (cytosol)

1140. GDPMANDEHYDRA-RXN
   GDP-alpha;-D-mannose → GDP-4-dehydro-alpha;-D-rhamnose + H2O  (cytosol)
   Genes: GLYMA.11G075700 or GLYMA.01G167500

1141. 1.1.1.271-RXN
   H+ + NADPH + GDP-4-dehydro-alpha;-D-rhamnose → NADP+ + GDP-beta;-L-fucose  (cytosol)
   Genes: GLYMA.09G280100 or GLYMA.18G208900

1142. MANNPGUANYLTRANGDP-RXN
   phosphate + GDP-alpha;-D-mannose → H+ + alpha;-D-mannose 1-phosphate + GDP  (cytosol)
   Genes: GLYMA.02G250800 or GLYMA.14G021800 or GLYMA.14G065900 or GLYMA.02G292800 or GLYMA.18G092900 or GLYMA.08G319500

1143. 2.7.7.13-RXN
   H+ + alpha;-D-mannose 1-phosphate + GTP → diphosphate + GDP-alpha;-D-mannose  (cytosol)
   Genes: GLYMA.11G223700 or GLYMA.04G178400 or GLYMA.18G034400 or GLYMA.14G065900 or GLYMA.19G072300 or GLYMA.19G050100 or GLYMA.06G186400 or GLYMA.11G223500 or GLYMA.02G250800

1144. RXN-1882
   GDP-alpha;-D-mannose ⇌ GDP-beta;-L-galactose  (cytosol)
   Genes: GLYMA.10G162000 or GLYMA.20G224400 or GLYMA.19G244600 or GLYMA.19G244700 or GLYMA.03G247000

1145. RXN-7772
   GDP-beta;-L-gulose ⇌ GDP-beta;-L-galactose  (cytosol)
   Genes: GLYMA.03G247000 or GLYMA.20G224400 or GLYMA.19G244700 or GLYMA.19G244600 or GLYMA.10G162000

1146. RXN4FS-12
   alpha;-D-mannose 1-phosphate + GDP-beta;-L-galactose → GDP-alpha;-D-mannose + beta;-L-galactose 1-phosphate  (cytosol)
   Genes: GLYMA.14G021800 or GLYMA.02G292800 or GLYMA.18G092900 or GLYMA.08G319500

1147. RXNQT-4142
   H2O + beta;-L-galactose 1-phosphate → phosphate + L-galactopyranose  (cytosol)
   Genes: GLYMA.04G009800 or GLYMA.15G115500 or GLYMA.09G011100 or GLYMA.07G266200 or GLYMA.06G009800

1148. L-galactose dehydrogenase
   NAD + L-galactopyranose → H+ + NADH + L-galactono-1,4-lactone  (cytosol)
   Genes: GLYMA.08G064100 or GLYMA.07G185100

1149. RXN-13183
   L-galactono-1,4-lactone + 4 an oxidized c-type cytochrome → 4 H+ + L-dehydro-ascorbate + 4 a reduced c-type cytochrome  (cytosol)
   Genes: GLYMA.02G166300 or GLYMA.10G104100

1150. RXN-12862
   H2O + L-dehydro-ascorbate → dehydroascorbate (bicyclic form)  (cytosol)

1151. dehydroascorbate hydrolase
   dehydroascorbate (bicyclic form) → H+ + 2,3-dioxo-L-gulonate  (cytosol)

1152. RXN-12870
   2,3-dioxo-L-gulonate → 2-carboxy-L-xylonolactone  (cytosol)

1153. RXN-12871
   H2O + 2-carboxy-L-xylonolactone → H+ + 2-carboxy-L-threo-pentonate  (cytosol)

1154. RXN-12869
   oxygen + 2 L-dehydro-ascorbate → 2 H+ + 2 cyclic-2,3-O-oxalyl-L-threonate  (cytosol)

1155. RXN-12872
   cyclic-2,3-O-oxalyl-L-threonate ⇌ cyclic- 3,4-O-oxalyl-L-threonate  (cytosol)

1156. RXN-7771
   GDP-alpha;-D-mannose → GDP-beta;-L-gulose  (cytosol)
   Genes: GLYMA.03G247000 or GLYMA.20G224400 or GLYMA.19G244700 or GLYMA.19G244600 or GLYMA.10G162000

1157. RXN4FS-8
   phosphate + GDP-beta;-L-gulose → H+ + GDP + beta;-L-gulose 1-phosphate  (cytosol)

1158. RXN4FS-9
   H2O + beta;-L-gulose 1-phosphate → phosphate + L-gulopyranose  (cytosol)

1159. L-gulose 1-dehydrogenase
   NAD + L-gulopyranose → H+ + NADH + L-gulono-1,4-lactone  (cytosol)

1160. L-gulonolactone oxidase
   oxygen + L-gulono-1,4-lactone → hydrogen peroxide + L-xylo-hex-3-ulono-1,4-lactone  (cytosol)
   Genes: GLYMA.16G020100 or GLYMA.17G195100 or GLYMA.16G020000 or GLYMA.07G050900 or GLYMA.19G259300 or GLYMA.16G019900 or GLYMA.03G260600 or GLYMA.19G259400

1161. RXN-8784
   L-xylo-hex-3-ulono-1,4-lactone → H+ + L-ascorbate  (cytosol)

1162. RXN-12876
   L-ascorbate + 2 an oxidized c-type cytochrome → H+ + L-dehydro-ascorbate + 2 a reduced c-type cytochrome  (cytosol)

1163. RXN-13185
   2 H+ + 2 L-ascorbate + violaxanthin → 2 H2O + 2 L-dehydro-ascorbate + zeaxanthin  (cytosol)
   Genes: GLYMA.05G184900 or GLYMA.08G142900 or GLYMA.03G253500 or GLYMA.19G251000

1164. RXN-13193
   2 H+ + 2 NADPH + 2 oxygen + zeaxanthin → 2 NADP+ + 2 H2O + violaxanthin  (cytosol)
   Genes: GLYMA.04G180600 or GLYMA.20G058100 or GLYMA.11G055700 or GLYMA.17G174500 or GLYMA.01G186200 or GLYMA.02G289400 or GLYMA.09G098900 or GLYMA.14G153300 or GLYMA.17G075800 or GLYMA.09G000600 or GLYMA.14G025600 or GLYMA.15G205900 or GLYMA.13G155200

1165. RXN-7886
   2 oxygen + violaxanthin → 4,9-dimethyldodeca-2,4,6,8,10-pentaene-1,12-dial + 2 5,6-epoxy-3-hydroxy-9-apo-beta;-caroten-9-one  (cytosol)
   Genes: GLYMA.13G202200 or GLYMA.12G236700

1166. RXN1F-155
   violaxanthin ⇌ trans-neoxanthin  (cytosol)
   Genes: GLYMA.08G365700 or GLYMA.19G047800 or GLYMA.18G296600 or GLYMA.12G186300 or GLYMA.13G315200

1167. neoxanthin isomerase
   trans-neoxanthin → 9'-cis-neoxanthin  (cytosol)

1168. RXN-698
   oxygen + 9'-cis-neoxanthin → 2-cis,4-trans-xanthoxin + (3S,5R,6R)-3,5-dihydroxy-6,7-didehydro-5,6-dihydro-12'-apo-beta;-caroten-12'-al  (cytosol)
   Genes: GLYMA.01G154900 or GLYMA.05G140900 or GLYMA.06G085000 or GLYMA.08G176300 or GLYMA.08G096200 or GLYMA.04G083500 or GLYMA.15G250100 or GLYMA.08G255400 or GLYMA.04G083600 or GLYMA.06G085100

1169. 1.1.1.288-RXN
   NAD + 2-cis,4-trans-xanthoxin → H+ + NADH + (+)-cis-abscisic aldehyde  (cytosol)
   Genes: GLYMA.08G255600 or GLYMA.18G209200 or GLYMA.16G049500 or GLYMA.03G041500 or GLYMA.09G279800 or GLYMA.11G151700 or GLYMA.11G151400

1170. 1.2.3.14-RXN
   (+)-cis-abscisic aldehyde + oxygen + H2O → H+ + hydrogen peroxide + 2-cis-abscisate  (cytosol)

1171. 1.14.13.93-RXN
   H+ + NADPH + oxygen + 2-cis-abscisate → NADP+ + H2O + 8'-hydroxyabscisate  (cytosol)
   Genes: GLYMA.02G053700 or GLYMA.07G126700 or GLYMA.17G133900 or GLYMA.04G030200 or GLYMA.16G076600 or GLYMA.02G132200 or GLYMA.07G212700 or GLYMA.02G083200 or GLYMA.09G218600 or GLYMA.05G051900 or GLYMA.02G083000 or GLYMA.17G242200 or GLYMA.16G109300 or GLYMA.06G030200 or GLYMA.09G282900 or GLYMA.16G168900 or GLYMA.14G082900 or GLYMA.01G153300 or GLYMA.16G110700 or GLYMA.12G146400 or GLYMA.16G168600

1172. RXN-8153
   8'-hydroxyabscisate → phaseic acid  (cytosol)

1173. RXN-8155
   2-cis-abscisate + UDP-alpha;-D-glucose → UDP + beta;-D-glucopyranosyl abscisate  (cytosol)
   Genes: GLYMA.10G262700 or GLYMA.02G104400 or GLYMA.07G215500 or GLYMA.02G104500 or GLYMA.17G166500 or GLYMA.02G104300

1174. RXN-7893
   oxygen + 9'-cis-neoxanthin → 5,6-epoxy-3-hydroxy-12'-apo-beta;-caroten-12'-al + grasshopper ketone  (cytosol)
   Genes: GLYMA.13G202200 or GLYMA.12G236700

1175. RXN-7892
   oxygen + 5,6-epoxy-3-hydroxy-12'-apo-beta;-caroten-12'-al → 4,9-dimethyldodeca-2,4,6,8,10-pentaene-1,12-dial + 5,6-epoxy-3-hydroxy-9-apo-beta;-caroten-9-one  (cytosol)
   Genes: GLYMA.13G202200 or GLYMA.12G236700

1176. RXN-7894
   oxygen + 9'-cis-neoxanthin → 5,6-epoxy-3-hydroxy-9-apo-beta;-caroten-9-one + 3,5-dihydroxy-6,7-didehydro-12'-apo-beta;-caroten-12'-al  (cytosol)
   Genes: GLYMA.13G202200 or GLYMA.12G236700

1177. RXN-7895
   oxygen + 3,5-dihydroxy-6,7-didehydro-12'-apo-beta;-caroten-12'-al → 4,9-dimethyldodeca-2,4,6,8,10-pentaene-1,12-dial + grasshopper ketone  (cytosol)
   Genes: GLYMA.13G202200 or GLYMA.12G236700

1178. RXN-13193
   2 H+ + 2 NADH + 2 oxygen + zeaxanthin → 2 NAD + 2 H2O + violaxanthin  (cytosol)
   Genes: GLYMA.04G180600 or GLYMA.20G058100 or GLYMA.11G055700 or GLYMA.17G174500 or GLYMA.01G186200 or GLYMA.02G289400 or GLYMA.09G098900 or GLYMA.14G153300 or GLYMA.17G075800 or GLYMA.09G000600 or GLYMA.14G025600 or GLYMA.15G205900 or GLYMA.13G155200

1179. RXN-7885
   2 oxygen + zeaxanthin → 4,9-dimethyldodeca-2,4,6,8,10-pentaene-1,12-dial + 2 3-hydroxy-beta;-ionone  (cytosol)
   Genes: GLYMA.13G202200 or GLYMA.12G236700

1180. zeaxanthin epoxidase
   H+ + NADPH + oxygen + zeaxanthin → NADP+ + H2O + antheraxanthin  (cytosol)
   Genes: GLYMA.04G180600 or GLYMA.20G058100 or GLYMA.02G289400 or GLYMA.09G098900 or GLYMA.14G153300 or GLYMA.17G075800 or GLYMA.01G186200 or GLYMA.17G174500 or GLYMA.09G000600 or GLYMA.14G025600 or GLYMA.15G205900 or GLYMA.13G155200 or GLYMA.11G055700

1181. antheraxanthin epoxidase
   H+ + NADPH + oxygen + antheraxanthin → NADP+ + H2O + violaxanthin  (cytosol)
   Genes: GLYMA.04G180600 or GLYMA.20G058100 or GLYMA.02G289400 or GLYMA.09G098900 or GLYMA.14G153300 or GLYMA.17G075800 or GLYMA.01G186200 or GLYMA.17G174500 or GLYMA.09G000600 or GLYMA.14G025600 or GLYMA.15G205900 or GLYMA.13G155200 or GLYMA.11G055700

1182. antheraxanthin epoxidase
   H+ + NADH + oxygen + antheraxanthin → NAD + H2O + violaxanthin  (cytosol)
   Genes: GLYMA.04G180600 or GLYMA.20G058100 or GLYMA.02G289400 or GLYMA.09G098900 or GLYMA.14G153300 or GLYMA.17G075800 or GLYMA.01G186200 or GLYMA.17G174500 or GLYMA.09G000600 or GLYMA.14G025600 or GLYMA.15G205900 or GLYMA.13G155200 or GLYMA.11G055700

1183. zeaxanthin epoxidase
   H+ + NADH + oxygen + zeaxanthin → NAD + H2O + antheraxanthin  (cytosol)
   Genes: GLYMA.04G180600 or GLYMA.20G058100 or GLYMA.02G289400 or GLYMA.09G098900 or GLYMA.14G153300 or GLYMA.17G075800 or GLYMA.01G186200 or GLYMA.17G174500 or GLYMA.09G000600 or GLYMA.14G025600 or GLYMA.15G205900 or GLYMA.13G155200 or GLYMA.11G055700

1184. RXN-8469
   2 oxygen + zeaxanthin → 2 (3S)-3-hydroxycyclocitral + crocetin dialdehyde  (cytosol)
   Genes: GLYMA.01G154900

1185. RXN-15598
   L-ascorbate + Fe3+ → IRON(II) + monodehydroascorbate radical  (cytosol)
   Genes: GLYMA.13G047600 or GLYMA.20G012400 or GLYMA.07G174600 or GLYMA.01G089700 or GLYMA.20G012500 or GLYMA.08G094000 or GLYMA.02G101300 or GLYMA.19G044200 or GLYMA.05G138800 or GLYMA.20G158300 or GLYMA.10G236200

1186. monodehydroascorbate reductase (NADPH)
   NADPH + 2 monodehydroascorbate radical → H+ + NADP+ + 2 L-ascorbate  (cytosol)
   Genes: GLYMA.10G067500 or GLYMA.11G209100

1187. L-ascorbate peroxidase
   2 H+ + hydrogen peroxide + 2 L-ascorbate → 2 H2O + 2 monodehydroascorbate radical  (cytosol)
   Genes: GLYMA.02G209000 or GLYMA.19G103900 or GLYMA.15G180400 or GLYMA.01G162400 or GLYMA.14G177200 or GLYMA.12G073100 or GLYMA.12G032300 or GLYMA.10G072600 or GLYMA.04G248300 or GLYMA.01G164600 or GLYMA.11G107200 or GLYMA.01G164700 or GLYMA.06G114400 or GLYMA.11G078400 or GLYMA.19G051400 or GLYMA.U021900 or GLYMA.11G080900 or GLYMA.06G068200

1188. L-ascorbate peroxidase
   2 monodehydroascorbate radical → H+ + L-dehydro-ascorbate + L-ascorbate  (cytosol)

1189. RXN-3541
   4 H+ + oxygen + 4 L-ascorbate → 2 H2O + 4 monodehydroascorbate radical  (cytosol)
   Genes: GLYMA.06G307100 or GLYMA.05G082900 or GLYMA.15G109000 or GLYMA.19G054000 or GLYMA.13G033600 or GLYMA.07G261800 or GLYMA.14G041300 or GLYMA.12G192800 or GLYMA.17G180400 or GLYMA.01G183100 or GLYMA.06G318800 or GLYMA.08G343500 or GLYMA.05G056100 or GLYMA.20G051600 or GLYMA.08G138900 or GLYMA.11G256700 or GLYMA.17G012300 or GLYMA.06G019800 or GLYMA.12G097700 or GLYMA.04G119600 or GLYMA.07G225400 or GLYMA.05G082700 or GLYMA.20G051700 or GLYMA.20G051900 or GLYMA.17G138300 or GLYMA.U040600 or GLYMA.07G225300 or GLYMA.17G180500 or GLYMA.20G025200 or GLYMA.11G059200 or GLYMA.13G076900

1190. L_ASCORBATE_PEROXIDASE_RXN_c
   H+ + hydrogen peroxide + L-ascorbate → 2 H2O + L-dehydro-ascorbate  (cytosol)
   Genes: GLYMA.U021900 or GLYMA.01G164600 or GLYMA.15G180400 or GLYMA.14G177200 or GLYMA.19G103900 or GLYMA.02G209000 or GLYMA.19G051400 or GLYMA.11G107200 or GLYMA.01G164700 or GLYMA.12G032300 or GLYMA.06G114400 or GLYMA.04G248300 or GLYMA.01G162400 or GLYMA.11G080900 or GLYMA.12G073100 or GLYMA.10G072600 or GLYMA.06G068200 or GLYMA.11G078400

1191. PROTOHEMEFERROCHELAT-RXN
   IRON(II) + protoporphyrin IX → 2 H+ + Heme  (cytosol)
   Genes: GLYMA.U039000 or GLYMA.04G050400 or GLYMA.05G197600 or GLYMA.08G005000 or GLYMA.04G205600 or GLYMA.06G051100 or GLYMA.06G159900

1192. Fenton reaction
   hydrogen peroxide + IRON(II) → OH- + Fe3+ + hydroxyl radical  (cytosol)

1193. RXN-12541
   2 oxygen + 2 IRON(II) → 2 Fe3+ + 2 superoxide anion  (cytosol)

1194. SUPEROX-DISMUT-RXN
   2 H+ + 2 superoxide anion → hydrogen peroxide + oxygen  (cytosol)
   Genes: GLYMA.06G144500 or GLYMA.10G117100 or GLYMA.12G178800 or GLYMA.03G242900 or GLYMA.20G050800 or GLYMA.10G193500 or GLYMA.16G153900 or GLYMA.19G240400 or GLYMA.02G087700 or GLYMA.12G081300 or GLYMA.04G221300 or GLYMA.11G192700 or GLYMA.20G196900

1195. RXN0-1483
   4 H+ + oxygen + 4 IRON(II) → 2 H2O + 4 Fe3+  (cytosol)
   Genes: GLYMA.02G262500 or GLYMA.05G095400 or GLYMA.14G197500 or GLYMA.18G024600 or GLYMA.14G056800 or GLYMA.01G124500 or GLYMA.19G118800 or GLYMA.07G155200 or GLYMA.18G004600 or GLYMA.18G205800 or GLYMA.03G050100 or GLYMA.02G230400 or GLYMA.11G232600 or GLYMA.03G007300

1196. RXN-13689
   oxygen + L-gulono-1,4-lactone → H+ + hydrogen peroxide + L-ascorbate  (cytosol)
   Genes: GLYMA.16G020100 or GLYMA.17G195100 or GLYMA.16G020000 or GLYMA.07G050900 or GLYMA.19G259300 or GLYMA.16G019900 or GLYMA.03G260600 or GLYMA.19G259400

1197. RXN-8783
   H2O + L-gulono-1,4-lactone → H+ + L-gulonate  (cytosol)

1198. RXN4FS-11
   4 an oxidized c-type cytochrome + L-gulono-1,4-lactone → 4 H+ + L-dehydro-ascorbate + 4 a reduced c-type cytochrome  (cytosol)
   Genes: GLYMA.02G166300 or GLYMA.10G104100

1199. RXN4FS-13
   alpha;-D-glucose 1-phosphate + GDP-beta;-L-galactose → GDP-alpha;-D-glucose + beta;-L-galactose 1-phosphate  (cytosol)
   Genes: GLYMA.14G021800 or GLYMA.02G292800 or GLYMA.18G092900 or GLYMA.08G319500

1200. RXNQT-4141
   phosphate + GDP-beta;-L-galactose → H+ + GDP + beta;-L-galactose 1-phosphate  (cytosol)
   Genes: GLYMA.14G021800 or GLYMA.08G319500 or GLYMA.18G092900 or GLYMA.02G292800

1201. DTDPGLUCOSEPP-RXN
   H+ + alpha;-D-glucose 1-phosphate + TTP → diphosphate + dTDP-alpha;-D-glucose  (cytosol)

1202. DTDPGLUCDEHYDRAT-RXN
   dTDP-alpha;-D-glucose → H2O + dTDP-4-dehydro-6-deoxy-alpha;-D-glucopyranose  (cytosol)

1203. DTDPDEHYDRHAMEPIM-RXN
   dTDP-4-dehydro-6-deoxy-alpha;-D-glucopyranose → dTDP-4-dehydro-beta;-L-rhamnose  (cytosol)
   Genes: GLYMA.05G050500 or GLYMA.01G215400 or GLYMA.17G132500

1204. RXN-5461
   H+ + NADPH + dTDP-4-dehydro-6-deoxy-alpha;-D-glucopyranose → NADP+ + dTDP-beta;-L-rhamnose  (cytosol)
   Genes: GLYMA.05G050500 or GLYMA.01G215400 or GLYMA.17G132500

1205. DTDPDEHYRHAMREDUCT-RXN
   NADP+ + dTDP-beta;-L-rhamnose → H+ + NADPH + dTDP-4-dehydro-beta;-L-rhamnose  (cytosol)
   Genes: GLYMA.07G075200 or GLYMA.03G015100 or GLYMA.01G215400 or GLYMA.05G050500 or GLYMA.17G132500

1206. DTDPRHAMSYNTHMULTI-RXN
   NAD + dTDP-beta;-L-rhamnose → H+ + NADH + dTDP-4-dehydro-6-deoxy-alpha;-D-glucopyranose  (cytosol)
   Genes: GLYMA.05G050500 or GLYMA.01G215400 or GLYMA.17G132500

1207. GLUC1PURIDYLTRANS-RXN
   H+ + UTP + alpha;-D-glucose 1-phosphate ⇌ UDP-alpha;-D-glucose + diphosphate  (cytosol)
   Genes: GLYMA.12G133100 or GLYMA.09G113700 or GLYMA.11G231700 or GLYMA.18G025500 or GLYMA.10G114200 or GLYMA.14G210700 or GLYMA.02G241100 or GLYMA.19G104700 or GLYMA.06G001900 or GLYMA.18G044400 or GLYMA.U041600 or GLYMA.04G245100 or GLYMA.13G152500 or GLYMA.06G118100

1208. 2.4.1.195-RXN
   UDP-alpha;-D-glucose + phenylacetothiohydroximate → UDP + benzyl-desulfoglucosinolate  (cytosol)
   Genes: GLYMA.02G029900 or GLYMA.01G036000

1209. 2.4.1.210-RXN
   H2O + UDP-alpha;-D-glucose + limonin → 2 H+ + UDP + glucosyl-limonin  (cytosol)
   Genes: GLYMA.19G029600

1210. 2.4.1.218-RXN
   UDP-alpha;-D-glucose + benzene-1,4-diol → H+ + UDP + hydroquinone-O-beta;-D-glucopyranoside  (cytosol)
   Genes: GLYMA.08G338700 or GLYMA.19G254500 or GLYMA.08G338500 or GLYMA.07G116500 or GLYMA.08G338800 or GLYMA.01G074600 or GLYMA.07G110300 or GLYMA.08G338200 or GLYMA.19G102800 or GLYMA.07G119400 or GLYMA.08G367000 or GLYMA.07G110500 or GLYMA.08G338100 or GLYMA.03G116100 or GLYMA.08G338900 or GLYMA.03G104500 or GLYMA.03G256500 or GLYMA.03G115800 or GLYMA.08G338300 or GLYMA.03G116200 or GLYMA.03G104800 or GLYMA.08G338600 or GLYMA.03G104700

1211. GALLATE-1-BETA-GLUCOSYLTRANSFERASE-RXN
   UDP-alpha;-D-glucose + gallate → UDP + 1-O-galloyl-beta;-D-glucose  (cytosol)
   Genes: GLYMA.20G128100 or GLYMA.14G166400

1212. RXN-11655
   UDP-alpha;-D-glucose + indole-3-butyrate → UDP + indole-3-butyryl-glucose  (cytosol)
   Genes: GLYMA.02G230900 or GLYMA.18G265700 or GLYMA.09G246000 or GLYMA.02G231000 or GLYMA.11G164600 or GLYMA.14G198100 or GLYMA.14G198300

1213. RXN-11660
   UDP-alpha;-D-glucose + benzoate → UDP + benzoyl-beta;-D-glucopyranose  (cytosol)
   Genes: GLYMA.13G061400 or GLYMA.08G125600 or GLYMA.02G310200

1214. RXN-11705
   UDP-alpha;-D-glucose + gentisate → H+ + UDP + 2,5-dihydroxybenzoate 5-O-beta;-D-glucoside  (cytosol)
   Genes: GLYMA.01G067100 or GLYMA.06G206700 or GLYMA.14G054400

1215. RXN-12123
   UDP-alpha;-D-glucose + solasodine → H+ + UDP + solasodine 3-O-beta;-D-glucopyranoside  (cytosol)
   Genes: GLYMA.10G224000 or GLYMA.02G081000 or GLYMA.20G167900 or GLYMA.17G119100

1216. RXN-12127
   UDP-alpha;-D-glucose + cholesterol → H+ + UDP + cholesteryl-beta;-D-glucoside  (cytosol)
   Genes: GLYMA.18G239800 or GLYMA.03G083100 or GLYMA.18G149700 or GLYMA.08G184700

1217. RXN-12370
   UDP-alpha;-D-glucose + 4-tyrosol → H+ + UDP + salidroside  (cytosol)
   Genes: GLYMA.02G104600 or GLYMA.02G105000

1218. RXN-13121
   UDP-alpha;-D-glucose + 2-deoxystreptamine → H+ + UDP + 2'-deamino-2'-hydroxyparomamine  (cytosol)
   Genes: GLYMA.13G339400

1219. flavonol 3-O-glucosyltransferase
   UDP-alpha;-D-glucose + daphnetin → H+ + UDP + 3-O-beta;-D-glucosyl-daphnetin  (cytosol)
   Genes: GLYMA.09G082900 or GLYMA.02G309800

1220. steviol UDP glucosyltransferase
   UDP-alpha;-D-glucose + steviol → H+ + UDP + steviolmonoside  (cytosol)
   Genes: GLYMA.14G198600 or GLYMA.18G057800

1221. steviolmonoside 19-O-UDP glucosyltransferase
   UDP-alpha;-D-glucose + steviolmonoside → H+ + UDP + rubusoside  (cytosol)
   Genes: GLYMA.09G245900 or GLYMA.16G158100 or GLYMA.18G247000

1222. rubusoside 2'-O-UDP glucosyltransferase
   UDP-alpha;-D-glucose + rubusoside → H+ + UDP + stevioside  (cytosol)

1223. stevioside 3'-O-UDP glucosyltransferase
   UDP-alpha;-D-glucose + stevioside → H+ + UDP + rebaudioside A  (cytosol)

1224. steviolmonoside 2'-O-UDP glucosyltransferase
   UDP-alpha;-D-glucose + steviolmonoside → H+ + UDP + steviolbioside  (cytosol)

1225. steviolbioside 19-O-UDP glucosyltransferase
   UDP-alpha;-D-glucose + steviolbioside → H+ + UDP + stevioside  (cytosol)
   Genes: GLYMA.09G245900 or GLYMA.16G158100 or GLYMA.18G247000

1226. steviolbioside 3'-O-UDP glucosyltransferase
   UDP-alpha;-D-glucose + steviolbioside → H+ + UDP + rebaudioside B  (cytosol)

1227. bebaudioside B 19-O-UDP glucosyltransferase
   UDP-alpha;-D-glucose + rebaudioside B → H+ + UDP + rebaudioside A  (cytosol)
   Genes: GLYMA.09G245900 or GLYMA.16G158100 or GLYMA.18G247000

1228. steviol 19-O-UDP glucosyltransferase
   UDP-alpha;-D-glucose + steviol → H+ + UDP + 19-O-beta;-glucopyranosyl-steviol  (cytosol)
   Genes: GLYMA.09G245900 or GLYMA.16G158100 or GLYMA.18G247000

1229. 19-O-beta;-glucopyranosyl steviol 13-O-glucosyltransferase
   UDP-alpha;-D-glucose + 19-O-beta;-glucopyranosyl-steviol → H+ + UDP + rubusoside  (cytosol)
   Genes: GLYMA.14G198600 or GLYMA.18G057800

1230. curcumin 4'-O-beta;-D-gentiobioside 1,6-glucosyltransferase
   UDP-alpha;-D-glucose + curcumin 4'-O-beta;-D-gentiobioside → H+ + UDP + curcumin 4'-O-beta;-D-gentiotrioside  (cytosol)

1231. curcumin 4'-O-beta;-D-gentiotrioside 1,6-glucosyltransferase
   UDP-alpha;-D-glucose + curcumin 4'-O-beta;-D-gentiotrioside → H+ + UDP + curcumin 4'-O-beta;-D-gentiotetraside  (cytosol)

1232. quercetin 3-glycoside 2"-glucosyltransferase
   UDP-alpha;-D-glucose + quercetin 3-O-sophoroside → H+ + UDP + quercetin 3-O-beta;-D-glucosyl-(1->2)-glucosyl-(1->2)-beta;-D-glucoside  (cytosol)

1233. 2,5,7-trihydroxyflavanone dibenzoylmethane tautomer 8C-glucosyltransferase
   UDP-alpha;-D-glucose + 2,5,7-trihydroxyflavanone dibenzoylmethane tautomer → 2 H+ + UDP + 8C-glucosyl-2,5,7-trihydroxyflavanone  (cytosol)
   Genes: GLYMA.16G212000 or GLYMA.09G162400

1234. 2,5,7-trihydroxyflavanone 8C-glucoside dehydratase
   H+ + 8C-glucosyl-2,5,7-trihydroxyflavanone → H2O + 8C-hexosyl chrysin  (cytosol)

1235. 2,5,7-trihydroxyflavanone dibenzoylmethane tautomer 6C-glucosyltransferase
   UDP-alpha;-D-glucose + 2,5,7-trihydroxyflavanone dibenzoylmethane tautomer → H+ + UDP + 6C-glucosyl-2,5,7-trihydroxyflavanone  (cytosol)
   Genes: GLYMA.16G212000 or GLYMA.09G162400

1236. 2,5,7-trihydroxyflavanone 6C-glucoside dehydratase
   6C-glucosyl-2,5,7-trihydroxyflavanone → H+ + H2O + 6C-hexosyl chrysin  (cytosol)

1237. wogonin 7-O-glucosyltransferase
   UDP-alpha;-D-glucose + wogonin → H+ + UDP + wogonin 7-O-beta;-D-glucoside  (cytosol)

1238. RXN-1442
   UDP-alpha;-D-glucose + indolylmethylthiohydroximate → UDP + indolylmethyl-desulfoglucosinolate  (cytosol)
   Genes: GLYMA.01G036000 or GLYMA.02G029900

1239. RXN-15236
   UDP-alpha;-D-glucose + 7-deoxyloganetin → H+ + UDP + 7-deoxyloganin  (cytosol)
   Genes: GLYMA.13G196400 or GLYMA.14G151500 or GLYMA.08G178300 or GLYMA.14G175400 or GLYMA.15G234700 or GLYMA.19G036100 or GLYMA.19G028000 or GLYMA.04G100500 or GLYMA.20G057500 or GLYMA.13G029500 or GLYMA.19G035800 or GLYMA.12G149400 or GLYMA.U025200 or GLYMA.14G175800 or GLYMA.13G051800 or GLYMA.14G175000 or GLYMA.04G188100 or GLYMA.15G054400 or GLYMA.19G038500 or GLYMA.18G265900 or GLYMA.06G241400 or GLYMA.19G036000 or GLYMA.08G244700 or GLYMA.18G266000 or GLYMA.14G198000 or GLYMA.06G102300 or GLYMA.01G033100 or GLYMA.15G051300 or GLYMA.13G029900 or GLYMA.15G054300 or GLYMA.13G090300 or GLYMA.15G054500 or GLYMA.08G178200 or GLYMA.14G175100 or GLYMA.02G194600 or GLYMA.13G058000 or GLYMA.03G091400 or GLYMA.08G243700

1240. (+)-secoisolariciresinol glucosyltransferase
   UDP-alpha;-D-glucose + (+)-secoisolariciresinol → H+ + UDP + (+)-secoisolariciresinol monoglucoside  (cytosol)
   Genes: GLYMA.19G025100 or GLYMA.13G061500 or GLYMA.13G173900 or GLYMA.13G061600 or GLYMA.19G025200 or GLYMA.18G247100

1241. (+)-secoisolariciresinol monoglucoside glucosyltransferase
   UDP-alpha;-D-glucose + (+)-secoisolariciresinol monoglucoside → H+ + UDP + (+)-secoisolariciresinol diglucoside  (cytosol)
   Genes: GLYMA.19G025100 or GLYMA.13G061500 or GLYMA.13G173900 or GLYMA.13G061600 or GLYMA.19G025200 or GLYMA.18G247100

1242. RXN-2208
   UDP-alpha;-D-glucose + 4-methylthiobutylhydroximate → H+ + UDP + 3-methylthiopropyl-desulfoglucosinolate  (cytosol)
   Genes: GLYMA.01G036000 or GLYMA.02G029900

1243. RXN-4721
   UDP-alpha;-D-glucose + trans-zeatin → H+ + UDP + trans-zeatin-7-N-glucoside  (cytosol)
   Genes: GLYMA.11G225600 or GLYMA.11G225500

1244. RXN-4722
   UDP-alpha;-D-glucose + trans-zeatin → H+ + UDP + trans-zeatin-9-N-glucoside  (cytosol)
   Genes: GLYMA.11G225600 or GLYMA.11G225500

1245. RXN-4723
   UDP-alpha;-D-glucose + trans-zeatin → H+ + UDP + trans-zeatin-O-glucoside  (cytosol)
   Genes: GLYMA.10G108400 or GLYMA.10G107900 or GLYMA.02G184200 or GLYMA.02G186000 or GLYMA.19G187200 or GLYMA.19G136700 or GLYMA.19G029300 or GLYMA.19G187600 or GLYMA.03G187000 or GLYMA.19G029500 or GLYMA.03G186900 or GLYMA.10G062200 or GLYMA.01G085400 or GLYMA.01G085700 or GLYMA.19G029700 or GLYMA.13G056600 or GLYMA.03G187500 or GLYMA.13G056800 or GLYMA.01G085800 or GLYMA.14G002500 or GLYMA.03G134500 or GLYMA.01G085600 or GLYMA.03G187700

1246. RXN-4736
   UDP-alpha;-D-glucose + trans-zeatin-O-glucoside → H+ + UDP + trans-zeatin-O-glucoside-7-N-glucoside  (cytosol)
   Genes: GLYMA.11G225600 or GLYMA.11G225500

1247. RXN-4724
   UDP-alpha;-D-glucose + dihydrozeatin → H+ + UDP + dihydrozeatin-7-N-glucose  (cytosol)

1248. RXN-4725
   UDP-alpha;-D-glucose + dihydrozeatin → H+ + UDP + dihydrozeatin-9-N-glucoside  (cytosol)
   Genes: GLYMA.11G225600 or GLYMA.11G225500

1249. RXN-4737
   UDP-alpha;-D-glucose + dihydrozeatin-9-N-glucoside → H+ + UDP + dihydrozeatin-9-N-glucoside-O-glucoside  (cytosol)
   Genes: GLYMA.19G187200 or GLYMA.19G029300 or GLYMA.19G187600 or GLYMA.03G187000 or GLYMA.19G029500 or GLYMA.03G186900 or GLYMA.10G062200 or GLYMA.01G085400 or GLYMA.01G085700 or GLYMA.19G029700 or GLYMA.13G056600 or GLYMA.03G187500 or GLYMA.13G056800 or GLYMA.01G085800 or GLYMA.14G002500 or GLYMA.01G085600 or GLYMA.03G187700

1250. RXN-4726
   UDP-alpha;-D-glucose + dihydrozeatin → H+ + UDP + dihydrozeatin-O-glucoside  (cytosol)
   Genes: GLYMA.19G187200 or GLYMA.19G029300 or GLYMA.19G187600 or GLYMA.03G187000 or GLYMA.19G029500 or GLYMA.03G186900 or GLYMA.10G062200 or GLYMA.01G085400 or GLYMA.01G085700 or GLYMA.19G029700 or GLYMA.13G056600 or GLYMA.03G187500 or GLYMA.13G056800 or GLYMA.01G085800 or GLYMA.14G002500 or GLYMA.01G085600 or GLYMA.03G187700

1251. RXN-4727
   UDP-alpha;-D-glucose + N6-dimethylallyladenine → H+ + UDP + isopentenyladenine-7-N-glucoside  (cytosol)
   Genes: GLYMA.11G225600 or GLYMA.11G225500

1252. RXN-4728
   UDP-alpha;-D-glucose + N6-dimethylallyladenine → H+ + UDP + isopentenyladenine-9-N-glucoside  (cytosol)
   Genes: GLYMA.11G225600 or GLYMA.11G225500

1253. RXN-4729
   UDP-alpha;-D-glucose + benzyladenine → H+ + UDP + benzyladenine-7-N-glucoside  (cytosol)
   Genes: GLYMA.11G225600 or GLYMA.11G225500

1254. RXN-4730
   UDP-alpha;-D-glucose + benzyladenine → H+ + UDP + benzyladenine-9-N-glucoside  (cytosol)
   Genes: GLYMA.11G225600 or GLYMA.11G225500

1255. RXN-4731
   UDP-alpha;-D-glucose + kinetin → H+ + UDP + kinetin-7-N-glucoside  (cytosol)
   Genes: GLYMA.11G225600 or GLYMA.11G225500

1256. RXN-4732
   UDP-alpha;-D-glucose + kinetin → H+ + UDP + kinetin-9-N-glucoside  (cytosol)
   Genes: GLYMA.11G225600 or GLYMA.11G225500

1257. RXN-4733
   UDP-alpha;-D-glucose + cis-zeatin → H+ + UDP + cis-zeatin-7-N-glucoside  (cytosol)
   Genes: GLYMA.11G225600 or GLYMA.11G225500

1258. RXN-4734
   UDP-alpha;-D-glucose + cis-zeatin → H+ + UDP + cis-zeatin-9-N-glucoside  (cytosol)
   Genes: GLYMA.11G225600 or GLYMA.11G225500

1259. RXN-4735
   UDP-alpha;-D-glucose + cis-zeatin → H+ + UDP + cis-zeatin-O-glucoside  (cytosol)
   Genes: GLYMA.19G187400 or GLYMA.18G274400 or GLYMA.03G187200 or GLYMA.19G187700 or GLYMA.10G062600 or GLYMA.19G187000 or GLYMA.03G187400 or GLYMA.19G187500 or GLYMA.19G187100 or GLYMA.10G062300 or GLYMA.19G187200 or GLYMA.16G073900 or GLYMA.19G029300 or GLYMA.19G187600 or GLYMA.03G187000 or GLYMA.19G029500 or GLYMA.03G186900 or GLYMA.10G062200 or GLYMA.01G085400 or GLYMA.01G085700 or GLYMA.19G029700 or GLYMA.13G056600 or GLYMA.03G187500 or GLYMA.13G056800 or GLYMA.01G085800 or GLYMA.14G002500 or GLYMA.01G085600 or GLYMA.03G187700

1260. RXN-10639
   alpha;-D-glucose 1-phosphate ⇌ beta;-D-glucose 1-phosphate  (cytosol)

1261. BETA-PHOSPHOGLUCOMUTASE-RXN
   beta;-D-glucose 1-phosphate → beta;-D-glucose 6-phosphate  (cytosol)

1262. RXN66-532
   alpha;-D-glucose 1-phosphate ⇌ D-glucopyranose 6-phosphate  (cytosol)
   Genes: GLYMA.03G042000 or GLYMA.05G237000 or GLYMA.08G044100 or GLYMA.20G018000 or GLYMA.10G210700 or GLYMA.20G179900 or GLYMA.03G046100 or GLYMA.10G241000 or GLYMA.20G153600

1263. MYO-INOSITOL-1-PHOSPHATE-SYNTHASE-RXN
   D-glucopyranose 6-phosphate → 1D-myo-inositol 3-monophosphate  (cytosol)
   Genes: GLYMA.18G018600 or GLYMA.05G180600 or GLYMA.08G138200 or GLYMA.11G238800

1264. RXN-13720
   D-glucopyranose 6-phosphate → beta;-D-fructofuranose 6-phosphate  (cytosol)
   Genes: GLYMA.06G093100 or GLYMA.04G032600 or GLYMA.02G212600 or GLYMA.04G092400 or GLYMA.14G180500 or GLYMA.19G017200 or GLYMA.06G094300 or GLYMA.06G032500

1265. UTPHEXPURIDYLYLTRANS-RXN
   H+ + UTP + alpha;-D-galactose 1-phosphate → UDP-alpha;-D-galactose + diphosphate  (cytosol)
   Genes: GLYMA.16G153300 or GLYMA.06G118100 or GLYMA.04G245100

1266. RXN1F-775
   UDP-alpha;-D-glucose + cyanidin → UDP + cyanidin-3-O-beta;-D-glucoside  (cytosol)

1267. cyanidin 3-O-glucoside 2-O"-xylosyltransferase
   UDP-alpha;-D-xylose + cyanidin-3-O-beta;-D-glucoside → UDP + cyanidin 3-O-[2"-O-(xylosyl) glucoside  (cytosol)
   Genes: GLYMA.06G235000

1268. RXN-8169
   UDP-alpha;-D-glucose + cyanidin-3-O-beta;-D-glucoside → H+ + UDP + cyanidin 3,5-di-O-beta;-D-glucoside  (cytosol)

1269. RXN-8176
   UDP-alpha;-D-glucose + cyanidin-3-O-beta;-D-glucoside → H+ + UDP + cyanidin 3-O-sophoroside  (cytosol)
   Genes: GLYMA.12G131900 or GLYMA.12G132500 or GLYMA.13G289100 or GLYMA.13G289200 or GLYMA.12G120200 or GLYMA.12G212700 or GLYMA.18G085800 or GLYMA.12G212600 or GLYMA.13G254700 or GLYMA.06G285700 or GLYMA.13G289000 or GLYMA.08G332500

1270. (+)-dihydrokaempferol 3',5'-hydroxylase
   H+ + 2 NADPH + 2 oxygen + (+)-dihydrokaempferol → 2 NADP+ + 2 H2O + dihydromyricetin  (cytosol)

1271. MALIC-NADP-RXN
   NADP+ + (S)-malate → NADPH + CO2 + pyruvate  (cytosol)
   Genes: GLYMA.18G124100 or GLYMA.05G227400 or GLYMA.01G008500 or GLYMA.08G201200 or GLYMA.08G034300 or GLYMA.16G077800 or GLYMA.04G086300 or GLYMA.13G354900 or GLYMA.06G087800 or GLYMA.15G204400 or GLYMA.07G015700 or GLYMA.18G261800 or GLYMA.15G241700 or GLYMA.15G019300

1272. RXN8J2-1
   (S)-malate + UDP-N-acetyl-alpha;-D-glucosamine → H+ + UDP + malyl-N-acetyl-D-glucosamine  (cytosol)
   Genes: GLYMA.08G207600 or GLYMA.15G013400 or GLYMA.13G360500 or GLYMA.16G106900 or GLYMA.07G034500

1273. RXN_13408_c
   NAD + (S)-malate → H+ + NADH + Oxaloacetate  (cytosol)
   Genes: GLYMA.08G063800 or GLYMA.11G043900 or GLYMA.07G185400 or GLYMA.17G100600 or GLYMA.05G026300

1274. RXN-2541
   H+ + homogentisate + phytyl diphosphate → CO2 + diphosphate + 2-methyl-6-phytyl-1,4-benzoquinol  (cytosol)
   Genes: GLYMA.13G097800 or GLYMA.17G061900

1275. RXN-2561
   2-methyl-6-phytyl-1,4-benzoquinol → delta;-tocopherol  (cytosol)
   Genes: GLYMA.04G082500 or GLYMA.06G084100 or GLYMA.04G082300

1276. RXN-2761
   H+ + all-trans-nonaprenyl diphosphate + homogentisate → CO2 + diphosphate + 2-methyl-6-all-trans-nonaprenyl-1,4-benzoquinol  (cytosol)
   Genes: GLYMA.02G168000 or GLYMA.09G103500 or GLYMA.03G206500 or GLYMA.18G141100 or GLYMA.19G204100 or GLYMA.02G168400

1277. SPONTPRO-RXN
   H+ + H2O + (S)-1-pyrroline-5-carboxylate ⇌ L-GLUTAMATE GAMMA-SEMIALDEHYDE c  (cytosol)

1278. 1.5.1.9-RXN
   NAD + H2O + L-saccharopine → H+ + NADH + L-glutamate + (S)-2-amino-6-oxohexanoate  (cytosol)
   Genes: GLYMA.13G115500 or GLYMA.17G044300

1279. ALLYSINE_DEHYDROG_RXN_c
   NAD + H2O + (S)-2-amino-6-oxohexanoate → 2 H+ + NADH + CPD-468_c  (cytosol)

1280. RXN-8173
   (S)-2-amino-6-oxohexanoate ⇌ H+ + H2O + (S)-2,3,4,5-tetrahydropiperidine-2-carboxylate  (cytosol)

1281. CTPSYN-RXN
   H2O + ATP + UTP + L-glutamine → 2 H+ + L-glutamate + phosphate + ADP + CTP  (cytosol)
   Genes: GLYMA.15G266600 or GLYMA.02G014200 or GLYMA.15G217500 or GLYMA.16G096500 or GLYMA.08G232600 or GLYMA.08G161000 or GLYMA.10G014900 or GLYMA.08G264800

1282. 2.7.7.14-RXN
   H+ + phosphoryl-ethanolamine + CTP → diphosphate + CDP-ethanolamine  (cytosol)
   Genes: GLYMA.18G220000 or GLYMA.09G270100 or GLYMA.08G028200 or GLYMA.05G221700

1283. CDPKIN-RXN
   ATP + CDP ⇌ ADP + CTP  (cytosol)
   Genes: GLYMA.05G045200 or GLYMA.07G115900 or GLYMA.03G109500 or GLYMA.17G127400

1284. CMP_biomass
   CTP + RNA-processing-cost_c → diphosphate  (cytosol)

1285. DOLICHOL-KINASE-RXN
   CTP + a dolichol → H+ + CDP + a dolichyl phosphate  (cytosol)
   Genes: GLYMA.12G177300 or GLYMA.13G323400

1286. Deoxycytidylate kinase
   ATP + CMP ⇌ ADP + CDP  (cytosol)
   Genes: GLYMA.03G102700 or GLYMA.07G121000

1287. RXN-12198
   H2O + CDP → H+ + phosphate + CMP  (cytosol)

1288. RXN-11625
   CTP + (2E,6E)-farnesol → H+ + CDP + 2-trans,-6-trans-farnesyl monophosphate  (cytosol)
   Genes: GLYMA.18G059900

1289. RXN-11626
   CTP + 2-trans,-6-trans-farnesyl monophosphate → (2E,6E)-farnesyl diphosphate + CDP  (cytosol)

1290. RXN-11527
   (2E,6E)-farnesyl diphosphate → diphosphate + (+)-germacrene A  (cytosol)

1291. RXN-8962
   H+ + NADPH + oxygen + (+)-germacrene A → NADP+ + H2O + germacra-1(10),4,11(13)-trien-12-ol  (cytosol)
   Genes: GLYMA.07G089800

1292. RXN-12449
   2 NADP+ + H2O + germacra-1(10),4,11(13)-trien-12-ol → 3 H+ + 2 NADPH + germacra-1(10),4,11(13)-trien-12-oate  (cytosol)
   Genes: GLYMA.07G089800

1293. germacrene A acid 6-hydroxylase
   H+ + NADPH + oxygen + germacra-1(10),4,11(13)-trien-12-oate → NADP+ + H2O + 6alpha;-hydroxy-germacra-1(10),4,11(13)-trien-12-oate  (cytosol)
   Genes: GLYMA.17G125300 or GLYMA.09G186000 or GLYMA.07G089900 or GLYMA.05G042800 or GLYMA.03G031300 or GLYMA.08G040600

1294. RXN-15459
   H+ + 6alpha;-hydroxy-germacra-1(10),4,11(13)-trien-12-oate → H2O + (+)-costunolide  (cytosol)

1295. parthenolide synthase
   H+ + NADPH + oxygen + (+)-costunolide → NADP+ + H2O + parthenolide  (cytosol)

1296. parthenolide 3-hydroxylase
   H+ + NADPH + oxygen + parthenolide → NADP+ + H2O + 3beta;-hydroxyparthenolide  (cytosol)
   Genes: GLYMA.07G194400 or GLYMA.07G194300 or GLYMA.16G195600 or GLYMA.09G142200 or GLYMA.09G142900 or GLYMA.09G260900 or GLYMA.16G195500 or GLYMA.13G181900 or GLYMA.09G142500

1297. costunolide 3-hydroxylase
   H+ + NADPH + oxygen + (+)-costunolide → NADP+ + H2O + 3beta;-hydroxycostunolide  (cytosol)
   Genes: GLYMA.07G194400 or GLYMA.07G194300 or GLYMA.16G195600 or GLYMA.09G142200 or GLYMA.09G142900 or GLYMA.09G260900 or GLYMA.16G195500 or GLYMA.13G181900 or GLYMA.09G142500

1298. germacrene A acid 8-hydroxylase
   H+ + NADPH + oxygen + germacra-1(10),4,11(13)-trien-12-oate → NADP+ + H2O + 8beta;-hydroxy-germacra-1(10),4,11(13)-trien-12-oate  (cytosol)

1299. RXN-8971
   2 H+ + NADPH + oxygen + germacra-1(10),4,11(13)-trien-12-oate → NADP+ + 2 H2O + (+)-costunolide  (cytosol)
   Genes: GLYMA.17G125300 or GLYMA.09G186000 or GLYMA.06G176100 or GLYMA.04G110400 or GLYMA.07G089900 or GLYMA.05G042800 or GLYMA.09G142300 or GLYMA.05G042500 or GLYMA.17G125400 or GLYMA.05G042600 or GLYMA.06G176200 or GLYMA.03G031300 or GLYMA.08G040600

1300. germacrene A alcohol dehydrogenase
   NADP+ + germacra-1(10),4,11(13)-trien-12-ol → H+ + NADPH + germacra-1(10),4,11(13)-trien-12-al  (cytosol)
   Genes: GLYMA.07G089800

1301. germacrene A alcohol dehydrogenase
   NADP+ + H2O + germacra-1(10),4,11(13)-trien-12-al → 2 H+ + NADPH + germacra-1(10),4,11(13)-trien-12-oate  (cytosol)
   Genes: GLYMA.07G089800

1302. RXN-11575
   H2O + (2E,6E)-farnesyl diphosphate → diphosphate + (3R,6E)-nerolidol  (cytosol)

1303. RXN-8619
   H+ + NADPH + oxygen + (3R,6E)-nerolidol → NADP+ + 2 H2O + (3E)-4,8-dimethylnona-1,3,7-triene + but-1-en-3-one  (cytosol)

1304. RXN-12293
   H+ + NADPH + but-1-en-3-one → NADP+ + butan-2-one  (cytosol)

1305. RXN-13162
   H+ + NADPH + 2 (2E,6E)-farnesyl diphosphate → NADP+ + 2 diphosphate + squalene  (cytosol)
   Genes: GLYMA.05G113900 or GLYMA.11G112000 or GLYMA.12G038200

1306. squalene synthase
   NAD + diphosphate + squalene → H+ + NADH + presqualene diphosphate  (cytosol)
   Genes: GLYMA.05G113900 or GLYMA.11G112000 or GLYMA.12G038200

1307. SQUALENE-MONOOXYGENASE-RXN
   H+ + NADPH + oxygen + squalene → NADP+ + H2O + (3S)-2,3-epoxy-2,3-dihydrosqualene  (cytosol)
   Genes: GLYMA.14G090400 or GLYMA.U038300 or GLYMA.15G061800 or GLYMA.13G253100 or GLYMA.04G048300 or GLYMA.04G048200 or GLYMA.07G185500 or GLYMA.04G048500 or GLYMA.06G049500 or GLYMA.08G063700 or GLYMA.18G118100